Model Exported from COBRA Toolbox (emilpaulitz/PCM): HCN detoxification
Organism: an organism or community that the file does not name
4 reactions.

reaction | equation | compartment | EC | gene rule | PMID
L-asparagine hydro-lyase (3-cyanoalanine-forming) | H2O, water + 3-Cyano-L-alanine + 0.44804 prot_standard => L-Asparagine | chloroplast | 3.5.5.4, 4.2.1.65 | - | -
L-cysteine hydrogen-sulfide-lyase (adding HCN) | Cysteine + Hydrogen cyanide + 0.44804 prot_standard => H+, proton + 3-Cyano-L-alanine + Hydrosulfide | chloroplast | 4.4.1.9 | - | -
L-cysteine hydrogen-sulfide-lyase (adding HCN) (reversible) | H+, proton + 3-Cyano-L-alanine + Hydrosulfide + 0.44804 prot_standard => Cysteine + Hydrogen cyanide | chloroplast | 4.4.1.9 | - | -
Boundary reactions, chloroplast, leaves the system: Hydrogen cyanide.